Drug metabolism in Campylobacter jejuni subsp jejuni 2008 1025
Subsystem of AGORA2 Campylobacter jejuni subsp jejuni 2008 1025, a genome-scale metabolic model of Campylobacter jejuni subsp jejuni 2008 1025, version 2.01. It holds 5 reactions and 2 genes.

1. Chloramphenicol Microbiota nitroreduction
   Chloramphenicol + H+ + NADPH <=> H2O + NADP+ + Nitrosochloramphenicol  (cytosol)
   Genes: 889250.3.597.peg or 889250.3.598.peg

2. Cytochrome Cbb3 oxidase (Ubiquinol), periplasmatic
   4 H+ [cytosol] + 0.5 O2 [cytosol] + Ubiquinol-8 [cytosol] => H2O [cytosol] + 4 H+ [periplasm] + Ubiquinone-8 [cytosol]

3. Clonazepam Microbiota nitroreduction
   Clonazepam + 3 H+ + 3 NADPH <=> 7-Aminoclonazepam + 2 H2O + 3 NADP+  (cytosol)
   Genes: 889250.3.597.peg or 889250.3.598.peg

4. H+/K+ Gastric/Non-Gastric P-ATPase And ABC ATPase, periplasmatic, EC 3.6.3.10, 3.6.3.12
   ATP [cytosol] + H2O [cytosol] + potassium [periplasm] => ADP [cytosol] + H+ [periplasm] + potassium [cytosol] + phosphate [cytosol]

5. Nitrazepam Microbiota nitroreduction
   3 H+ + 3 NADPH + Nitrazepam, Benzalin, Neozepam <=> 7-Amino Nitrozepam + 2 H2O + 3 NADP+  (cytosol)
   Genes: 889250.3.597.peg or 889250.3.598.peg